SRR9206322.asm1 (Gibbons-Lab/2021_microbiome_course_data): Glutamate metabolism
Organism: an organism or community that the file does not name
8 reactions and 17 genes.
The model file names no subsystems; reactions are grouped by the subsystem or pathway that their identifiers have in BiGG, VMH, KEGG or MetaCyc, so a group may be only a fragment of its pathway.

1. Glutaminase (GLUNpp), EC 1.4.1.13, 1.4.7.1, 3.5.1.2, 3.5.1.38, 4.3.3.6, 6.3.4.2, 6.3.5.2, 6.3.5.4, 6.3.5.5
   L-Glutamine + H2O -> L-Glutamate + Ammonium  (periplasm)
   Genes: k141_16_23 or k141_50_12

2. Glutamine synthetase (GLNS), EC 6.3.1.2
   ATP + L-Glutamate + Ammonium -> ADP + L-Glutamine + H+ + Phosphate  (cytosol)
   Genes: k141_39_153

3. Glutaminase (GLUN), EC 1.4.1.13, 1.4.7.1, 3.5.1.2, 3.5.1.38, 4.3.3.6, 6.3.4.2, 6.3.5.2, 6.3.5.4, 6.3.5.5
   L-Glutamine + H2O -> L-Glutamate + Ammonium  (cytosol)
   Genes: k141_12_7 or k141_12_8 or k141_14_144 or k141_14_172 or k141_16_17 or k141_39_140 or k141_47_16 or k141_50_12

4. Glutamate Decarboxylase (GLUDC), EC 4.1.1.15
   L-Glutamate + H+ -> 4-Aminobutanoate + CO2  (cytosol)
   Genes: k141_47_15 or k141_77_122

5. Glutamate dehydrogenase  NAD (GLUDxi), EC 1.4.1.2, 1.4.1.3, 1.4.1.4
   L-Glutamate + H2O + Nicotinamide adenine dinucleotide <-> 2-Oxoglutarate + H+ + Nicotinamide adenine dinucleotide - reduced + Ammonium  (cytosol)
   Genes: k141_84_143

6. Glutamate dehydrogenase (NADP) (GLUDy), EC 1.4.1.13, 1.4.1.3, 1.4.1.4
   L-Glutamate + H2O + Nicotinamide adenine dinucleotide phosphate <-> 2-Oxoglutarate + H+ + Nicotinamide adenine dinucleotide phosphate - reduced + Ammonium  (cytosol)
   Genes: k141_84_143 or (k141_12_4 and k141_14_144)

7. Glutamate synthase  NADH2 (GLUSx), EC 1.4.1.14
   2-Oxoglutarate + L-Glutamine + H+ + Nicotinamide adenine dinucleotide - reduced -> 2 L-Glutamate + Nicotinamide adenine dinucleotide  (cytosol)
   Genes: k141_12_4 or k141_14_144 or k141_34_34 or (k141_12_3 and k141_12_4) or (k141_12_4 and k141_30_9)

8. Glutamate synthase (NADPH) (GLUSy), EC 1.4.1.13
   2-Oxoglutarate + L-Glutamine + H+ + Nicotinamide adenine dinucleotide phosphate - reduced -> 2 L-Glutamate + Nicotinamide adenine dinucleotide phosphate  (cytosol)
   Genes: k141_12_4 or k141_14_144 or k141_34_34 or (k141_12_3 and k141_12_4) or (k141_12_4 and k141_14_144)